BR_RA_Cellulose (itsamit/BovineGut): Lysine degradation
Organism: an organism or community that the file does not name
5 reactions and 4 genes.
The model file names no subsystems; reactions are grouped by the subsystem or pathway that their identifiers have in BiGG, VMH, KEGG or MetaCyc, so a group may be only a fragment of its pathway.

1. 6-Amino-2-oxohexanoate cyclation (rxn02916_c0br)
   2-Oxo-6-aminocaproate => delta1-Piperideine-2-carboxylate + H2O + H+  (c0br)
   Genes: unknown gene

2. N2 D 1 carboxylethyl L lysine NADP plus oxidoreductase L lysine forming (rxn00314_c0br), EC 1.5.1.16
   Lysopine + H2O + NADP <=> NADPH + Pyruvate + L-Lysine + H+  (c0br)
   Genes: fig|6666666.1104739.peg.21

3. 6-Amino-2-oxohexanoate cyclation (rxn02916_c0ra)
   2-Oxo-6-aminocaproate => delta1-Piperideine-2-carboxylate + H2O + H+  (c0ra)
   Genes: unknown gene

4. N2 D 1 carboxylethyl L lysine NADP plus oxidoreductase L lysine forming (rxn00314_c0ra), EC 1.5.1.16
   Lysopine + H2O + NADP <=> NADPH + Pyruvate + L-Lysine + H+  (c0ra)
   Genes: fig|6666666.1104744.peg.2684

5. L lysine carboxy lyase cadaverine forming (rxn00322_c0ra), EC 4.1.1.18
   L-Lysine + H+ => Cadaverine + CO2  (c0ra)
   Genes: fig|6666666.1104744.peg.2994 or fig|6666666.1104744.peg.1341

Genes: fig|6666666.1104739.peg.21, fig|6666666.1104744.peg.2994, fig|6666666.1104744.peg.1341, fig|6666666.1104744.peg.2684